Pathway: Valine, leucine and isoleucine degradation - Streptococcus sp. KHUD_012
KEGG pathway stkd00280
Organism: Streptococcus sp. KHUD_012
Genes are placed on KEGG's reference pathway by orthology. The organism may not use every step.
Only part of this genome's gene assignments is listed here.
Class: Metabolism > Amino acid metabolism

[Reactions]
- Enzyme N6-(dihydrolipoyl)lysine => Enzyme N6-(lipoyl)lysine. Enzyme N6-(dihydrolipoyl)lysine + NAD+ <=> Enzyme N6-(lipoyl)lysine + NADH + H+ (R07618, EC 1.8.1.4). Catalysed by dihydrolipoyl dehydrogenase: lpdA (ABVF55_05940).
